# De Novo Triacylglycerol Biosynthesis TG(a-21:0/17:0/a-13:0) (SMP0106767, PW107808)

Organism: Rattus norvegicus
Category: Metabolic

## Description
A triglyceride (TG, triacylglycerol, TAG, or triacylglyceride) is an ester derived from glycerol and three fatty acids. Triglycerides are the main constituents of body fat in humans and other animals, as well as vegetable fat. They are also present in the blood to enable the bidirectional transference of adipose fat and blood glucose from the liver, and are a major component of human skin oils (Wikipedia). De novo biosynthesis of triglycerides is also known as the phosphatidic acid pathway, and it is mainly associated with the liver and adipose tissue. All membrane-localized enzymes are coloured dark green in the image. First, dihydroxyacetone phosphate (or glycerone phosphate) from glycolysis is used by the cytosolic enzyme glycerol-3-phosphate dehydrogenase [NAD(+)] to synthesize sn-glycerol 3-phosphate. Second, the mitochondrial outer membrane enzyme glycerol-3-phosphate acyltransferase esterifies an acyl-group to the sn-1 position of sn-glycerol 3-phosphate to form 1-acyl-sn-glycerol 3-phosphate (lysophosphatidic acid or LPA). The next three steps are localized to the endoplasmic reticulum membrane. The enzyme 1-acyl-sn-glycerol-3-phosphate acyltransferase converts LPA into phosphatidic acid (1,2-diacyl-sn-glycerol 3-phosphate) by esterifying an acyl-group to the sn-2 position of the glycerol backbone. Next, magnesium-dependent phosphatidate phosphatase catalyzes the conversion of phosphatidic acid into diacylglycerol. Last, the enzyme diacylglycerol O-acyltransferase synthesizes triacylglycerol from diacylglycerol and a fatty acyl-CoA.

## Reactions
1. NADH + Dihydroxyacetone phosphate + Hydrogen Ion => NAD + Glycerol 3-phosphate; enzyme: Glycerol-3-phosphate dehydrogenase [NAD(+)], cytoplasmic (Gpd1l)
2. Anteisoheneicosanoyl-CoA + Glycerol 3-phosphate => Coenzyme A + LPA(a-21:0/0:0); enzyme: Glycerol-3-phosphate acyltransferase 2, mitochondrial (Gpat2)
3. Transport: LPA(a-21:0/0:0) [Mitochondrial Outer Membrane] => LPA(a-21:0/0:0) [Endoplasmic Reticulum Membrane]
4. Heptadecanoyl-CoA + LPA(a-21:0/0:0) => Coenzyme A + PA(a-21:0/17:0); enzyme: 1-acylglycerol-3-phosphate O-acyltransferase 1
5. Water + PA(a-21:0/17:0) => DG(a-21:0/17:0/0:0) + Phosphate; enzyme: Lipin 2
6. Anteisotridecanoyl-CoA + DG(a-21:0/17:0/0:0) => Coenzyme A + TG(a-21:0/17:0/a-13:0); enzyme: Diacylglycerol O-acyltransferase (Dgat1)

## Linked pathways
Glycolysis via Dihydroxyacetone phosphate

## Proteins
Glycerol-3-phosphate dehydrogenase [NAD(+)] (Gpd1l, D3ZAP9); Glycerol-3-phosphate acyltransferase 2, mitochondrial (Gpat2, D3ZI76); 1-acylglycerol-3-phosphate O-acyltransferase 1; Lipin 2; Diacylglycerol O-acyltransferase 1 (Dgat1, Q9ERM3)

## Metabolites
Anteisoheneicosanoyl-CoA; Anteisotridecanoyl-CoA; Coenzyme A; DG(a-21:0/17:0/0:0); Dihydroxyacetone phosphate; Glycerol 3-phosphate; Heptadecanoyl-CoA; Hydrogen Ion; LPA(a-21:0/0:0); NAD; NADH; PA(a-21:0/17:0); Phosphate; TG(a-21:0/17:0/a-13:0); Water